One subsystem of Pseudomonas_E_sp__S8_bc07__testmultiplegenomes_RAST_fbamodel_SEED_model (TheMEMOLab/SalmonMicrobialGenomeAtlas_SMGA), a genome-scale metabolic model of an organism or community that the file does not name: 31 reactions and 66 genes.
The model file names no subsystems; reactions are grouped by the subsystem or pathway that their identifiers have in BiGG, VMH, KEGG or MetaCyc, so a group may be only a fragment of its pathway.

reaction | equation | compartment | EC | gene rule | PMID
ATP:L-aspartate 4-phosphotransferase | ATP + L-Aspartate ⇌ ADP + 4-Phospho-L-aspartate | cytosol_0 | 2.7.2.4 | Pseudomonas_E_sp._S8_bc07__testmultiplegenomes.RAST.CDS.6215 | -
L-Aspartate-4-semialdehyde:NADP+ oxidoreductase (phosphorylating) | NADPH + H+ + 4-Phospho-L-aspartate → NADP + Phosphate + L-Aspartate4-semialdehyde | cytosol_0 | 1.2.1.11 | Pseudomonas_E_sp._S8_bc07__testmultiplegenomes.RAST.CDS.3043 or Pseudomonas_E_sp._S8_bc07__testmultiplegenomes.RAST.CDS.2249 | -
L-Homoserine:NAD+ oxidoreductase | NAD + L-Homoserine ⇌ NADH + H+ + L-Aspartate4-semialdehyde | cytosol_0 | 1.1.1.3 | Pseudomonas_E_sp._S8_bc07__testmultiplegenomes.RAST.CDS.3299 | -
L-Homoserine:NADP+ oxidoreductase | NADP + L-Homoserine ⇌ NADPH + H+ + L-Aspartate4-semialdehyde | cytosol_0 | 1.1.1.3 | Pseudomonas_E_sp._S8_bc07__testmultiplegenomes.RAST.CDS.3299 | -
ATP:(R)-glycerate 3-phosphotransferase | ATP + Glycerate → ADP + H+ + 3-Phosphoglycerate | cytosol_0 | 2.7.1.31 | Pseudomonas_E_sp._S8_bc07__testmultiplegenomes.RAST.CDS.1220 | -
3-Phospho-D-glycerate:NAD+ 2-oxidoreductase | NAD + 3-Phosphoglycerate ⇌ NADH + H+ + 3-Phosphonooxypyruvate | cytosol_0 | 1.1.1.95 | Pseudomonas_E_sp._S8_bc07__testmultiplegenomes.RAST.CDS.1356 or Pseudomonas_E_sp._S8_bc07__testmultiplegenomes.RAST.CDS.2894 or Pseudomonas_E_sp._S8_bc07__testmultiplegenomes.RAST.CDS.1847 or Pseudomonas_E_sp._S8_bc07__testmultiplegenomes.RAST.CDS.1357 or Pseudomonas_E_sp._S8_bc07__testmultiplegenomes.RAST.CDS.4892 or Pseudomonas_E_sp._S8_bc07__testmultiplegenomes.RAST.CDS.2566 | -
3-Phosphoserine:2-oxoglutarate aminotransferase | 2-Oxoglutarate + phosphoserine ⇌ L-Glutamate + 3-Phosphonooxypyruvate | cytosol_0 | 2.6.1.52 | Pseudomonas_E_sp._S8_bc07__testmultiplegenomes.RAST.CDS.6574 | -
Sarcosine:oxygen oxidoreductase (demethylating) | H2O + O2 + Sarcosine → H2O2 + Glycine + Formaldehyde | cytosol_0 | 1.5.3.1 | Pseudomonas_E_sp._S8_bc07__testmultiplegenomes.RAST.CDS.5076 or (Pseudomonas_E_sp._S8_bc07__testmultiplegenomes.RAST.CDS.5075 and Pseudomonas_E_sp._S8_bc07__testmultiplegenomes.RAST.CDS.5077) or Pseudomonas_E_sp._S8_bc07__testmultiplegenomes.RAST.CDS.5078 | -
5,10-Methylenetetrahydrofolate:glycine hydroxymethyltransferase | H2O + Glycine + 5-10-Methylenetetrahydrofolate ⇌ L-Serine + Tetrahydrofolate | cytosol_0 | 2.1.2.1 | Pseudomonas_E_sp._S8_bc07__testmultiplegenomes.RAST.CDS.5471 or Pseudomonas_E_sp._S8_bc07__testmultiplegenomes.RAST.CDS.5074 | -
L-serine ammonia-lyase | L-Serine → NH3 + Pyruvate | cytosol_0 | 4.2.1.13, 4.3.1.17, 4.3.1.19 | ((Pseudomonas_E_sp._S8_bc07__testmultiplegenomes.RAST.CDS.6069 or Pseudomonas_E_sp._S8_bc07__testmultiplegenomes.RAST.CDS.5044 or Pseudomonas_E_sp._S8_bc07__testmultiplegenomes.RAST.CDS.3428) and (Pseudomonas_E_sp._S8_bc07__testmultiplegenomes.RAST.CDS.3428 or Pseudomonas_E_sp._S8_bc07__testmultiplegenomes.RAST.CDS.5044 or Pseudomonas_E_sp._S8_bc07__testmultiplegenomes.RAST.CDS.6069)) or (Pseudomonas_E_sp._S8_bc07__testmultiplegenomes.RAST.CDS.876 or Pseudomonas_E_sp._S8_bc07__testmultiplegenomes.RAST.CDS.4899) | -
L serine hydro lyase adding 1 C indol 3 ylglycerol 3 phosphate L tryptophan and glyceraldehyde 3 phosphate forming | L-Serine + Indoleglycerol phosphate → H2O + L-Tryptophan + Glyceraldehyde3-phosphate | cytosol_0 | 4.2.1.20 | Pseudomonas_E_sp._S8_bc07__testmultiplegenomes.RAST.CDS.4331 and Pseudomonas_E_sp._S8_bc07__testmultiplegenomes.RAST.CDS.4332 | -
L serine hydro lyase adding homocysteine L cystathionine forming | L-Serine + Homocysteine ⇌ H2O + (2R)-2-azaniumyl-4-{[(2R)-2-azaniumyl-2-carboxylatoethyl]sulfanyl}butanoate | cytosol_0 | 4.2.1.22 | Pseudomonas_E_sp._S8_bc07__testmultiplegenomes.RAST.CDS.1744 | -
S aminomethyldihydrolipoylprotein 6S tetrahydrofolate aminomethyltransferase ammonia forming | Tetrahydrofolate + S-Aminomethyldihydrolipoylprotein → NH3 + 5-10-Methylenetetrahydrofolate + Dihydrolipolprotein | cytosol_0 | 2.1.2.10 | (Pseudomonas_E_sp._S8_bc07__testmultiplegenomes.RAST.CDS.4844 or Pseudomonas_E_sp._S8_bc07__testmultiplegenomes.RAST.CDS.6071) and (Pseudomonas_E_sp._S8_bc07__testmultiplegenomes.RAST.CDS.4843 or Pseudomonas_E_sp._S8_bc07__testmultiplegenomes.RAST.CDS.6068) | -
dihydrolipoylprotein:NAD+ oxidoreductase | NAD + Dihydrolipolprotein ⇌ NADH + H+ + Lipoylprotein | cytosol_0 | 1.8.1.4 | Pseudomonas_E_sp._S8_bc07__testmultiplegenomes.RAST.CDS.4570 | -
glycine lipoylprotein oxidoreductase decarboxylating and acceptor aminomethylating | Glycine + H+ + Lipoylprotein → CO2 + S-Aminomethyldihydrolipoylprotein | cytosol_0 | 1.4.4.2 | Pseudomonas_E_sp._S8_bc07__testmultiplegenomes.RAST.CDS.4845 or Pseudomonas_E_sp._S8_bc07__testmultiplegenomes.RAST.CDS.6070 | -
glycine oxygen oxidoreductase deaminating | H2O + O2 + Glycine → NH3 + H2O2 + Glyoxalate | cytosol_0 | 1.4.3.19, 1.4.3.2, 1.4.3.3 | Pseudomonas_E_sp._S8_bc07__testmultiplegenomes.RAST.CDS.5512 or Pseudomonas_E_sp._S8_bc07__testmultiplegenomes.RAST.CDS.784 | -
L threonine acetaldehyde lyase glycine forming | L-Threonine ⇌ Glycine + Acetaldehyde | cytosol_0 | 4.1.2.5 | Pseudomonas_E_sp._S8_bc07__testmultiplegenomes.RAST.CDS.5072 or Pseudomonas_E_sp._S8_bc07__testmultiplegenomes.RAST.CDS.6213 | -
L-Allothreonine acetaldehyde-lyase | L-Allothreonine ⇌ Glycine + Acetaldehyde | cytosol_0 | 4.1.2.48, 4.1.2.49, 4.1.2.5 | Pseudomonas_E_sp._S8_bc07__testmultiplegenomes.RAST.CDS.6213 or Pseudomonas_E_sp._S8_bc07__testmultiplegenomes.RAST.CDS.5072 | -
Succinyl-CoA:glycine C-succinyl-transferase(decarboxylating) | H+ + Glycine + Succinyl-CoA → 5-Aminolevulinate + CoA + CO2 | cytosol_0 | 2.3.1.37 | unknown gene | -
Aminoacetone:oxygen oxidoreductase(deaminating)(flavin-containing) | H2O + O2 + Aminoacetone → NH3 + H2O2 + 2-Oxopropanal | cytosol_0 | 1.4.3.21, 1.4.3.4 | (Pseudomonas_E_sp._S8_bc07__testmultiplegenomes.RAST.CDS.4983 or Pseudomonas_E_sp._S8_bc07__testmultiplegenomes.RAST.CDS.4984) or Pseudomonas_E_sp._S8_bc07__testmultiplegenomes.RAST.CDS.5631 | -
D-Glycerate:NADP+ 2-oxidoreductase | NADP + Glycerate ⇌ NADPH + H+ + Hydroxypyruvate | cytosol_0 | 1.1.1.79, 1.1.1.81 | Pseudomonas_E_sp._S8_bc07__testmultiplegenomes.RAST.CDS.3409 | -
D Glycerate NAD plus 2 oxidoreductase | NAD + Glycerate ⇌ NADH + H+ + Hydroxypyruvate | cytosol_0 | 1.1.1.26, 1.1.1.29, 1.1.1.81 | Pseudomonas_E_sp._S8_bc07__testmultiplegenomes.RAST.CDS.3409 or Pseudomonas_E_sp._S8_bc07__testmultiplegenomes.RAST.CDS.5661 | -
ATP:L-homoserine O-phosphotransferase | ATP + L-Homoserine → ADP + H+ + O-Phospho-L-homoserine | cytosol_0 | 2.7.1.39 | Pseudomonas_E_sp._S8_bc07__testmultiplegenomes.RAST.CDS.2430 or Pseudomonas_E_sp._S8_bc07__testmultiplegenomes.RAST.CDS.4380 | -
O phospho L homoserine phosphate lyase adding waterL threonine forming | H2O + O-Phospho-L-homoserine → Phosphate + L-Threonine | cytosol_0 | 4.2.3.1, 4.2.99.2 | Pseudomonas_E_sp._S8_bc07__testmultiplegenomes.RAST.CDS.3298 | -
L threonine ammonia lyase 2 oxobutanoate forming | L-Threonine → NH3 + 2-Oxobutyrate | cytosol_0 | 4.3.1.19 | Pseudomonas_E_sp._S8_bc07__testmultiplegenomes.RAST.CDS.4899 or Pseudomonas_E_sp._S8_bc07__testmultiplegenomes.RAST.CDS.876 | -
O phospho L serine phosphohydrolase | H2O + phosphoserine → Phosphate + L-Serine | cytosol_0 | 3.1.3.3 | Pseudomonas_E_sp._S8_bc07__testmultiplegenomes.RAST.CDS.677 or (Pseudomonas_E_sp._S8_bc07__testmultiplegenomes.RAST.CDS.2520 or Pseudomonas_E_sp._S8_bc07__testmultiplegenomes.RAST.CDS.4921 or Pseudomonas_E_sp._S8_bc07__testmultiplegenomes.RAST.CDS.4901 or Pseudomonas_E_sp._S8_bc07__testmultiplegenomes.RAST.CDS.3886 or Pseudomonas_E_sp._S8_bc07__testmultiplegenomes.RAST.CDS.2430) | -
L cystathionine cysteine lyase deaminating 2 oxobutanoate forming | H2O + Cystathionine → NH3 + L-Cysteine + 2-Oxobutyrate | cytosol_0 | 4.4.1.1 | Pseudomonas_E_sp._S8_bc07__testmultiplegenomes.RAST.CDS.1745 | -
D-serine ammonia-lyase | D-Serine → NH3 + Pyruvate | cytosol_0 | 4.3.1.18 | Pseudomonas_E_sp._S8_bc07__testmultiplegenomes.RAST.CDS.1311 or Pseudomonas_E_sp._S8_bc07__testmultiplegenomes.RAST.CDS.1310 or Pseudomonas_E_sp._S8_bc07__testmultiplegenomes.RAST.CDS.1309 | -
choline dehydrogenase | NAD + Choline ⇌ NADH + H+ + Betaine aldehyde | cytosol_0 | 1.1.1.1 | (Pseudomonas_E_sp._S8_bc07__testmultiplegenomes.RAST.CDS.5032 or Pseudomonas_E_sp._S8_bc07__testmultiplegenomes.RAST.CDS.5033) or (Pseudomonas_E_sp._S8_bc07__testmultiplegenomes.RAST.CDS.2981 or Pseudomonas_E_sp._S8_bc07__testmultiplegenomes.RAST.CDS.651 or Pseudomonas_E_sp._S8_bc07__testmultiplegenomes.RAST.CDS.1736 or Pseudomonas_E_sp._S8_bc07__testmultiplegenomes.RAST.CDS.1735 or Pseudomonas_E_sp._S8_bc07__testmultiplegenomes.RAST.CDS.6509 or Pseudomonas_E_sp._S8_bc07__testmultiplegenomes.RAST.CDS.5187 or Pseudomonas_E_sp._S8_bc07__testmultiplegenomes.RAST.CDS.1578 or Pseudomonas_E_sp._S8_bc07__testmultiplegenomes.RAST.CDS.652) | -
p-cumic alcohol:NAD+ oxidoreductase | H2O + NAD + Betaine aldehyde → NADH + 2 H+ + BET | cytosol_0 | 1.2.1.8 | Pseudomonas_E_sp._S8_bc07__testmultiplegenomes.RAST.CDS.5035 or Pseudomonas_E_sp._S8_bc07__testmultiplegenomes.RAST.CDS.5034 | -
p-Cumic alcohol:NADP+ oxidoreductase | H2O + NADP + Betaine aldehyde → NADPH + 2 H+ + BET | cytosol_0 | 1.2.1.8 | Pseudomonas_E_sp._S8_bc07__testmultiplegenomes.RAST.CDS.5034 or Pseudomonas_E_sp._S8_bc07__testmultiplegenomes.RAST.CDS.5035 | -

Subsystem: Glycine, serine and threonine metabolism